Cardiolipin Biosynthesis CL(16:0/22:6(4Z,7Z,10Z,13Z,16Z,19Z)/18:1(11Z)/18:1(9Z)) (SMP0068909, PW069922)

Organism: Mus musculus
Category: Metabolic

Steps:
1. NADH + Dihydroxyacetone phosphate + Hydrogen Ion => NAD + Glycerol 3-phosphate; catalyst: Glycerol-3-phosphate dehydrogenase [NAD(+)], cytoplasmic (Gpd1)
2. Palmityl-CoA + Glycerol 3-phosphate => Coenzyme A + LPA(16:0/0:0); catalyst: Glycerol-3-phosphate acyltransferase 1, mitochondrial (Gpam)
3. Docosahexaenoyl-CoA + LPA(16:0/0:0) => Coenzyme A + PA(16:0/22:6(4Z,7Z,10Z,13Z,16Z,19Z)); catalyst: 1-acyl-sn-glycerol-3-phosphate acyltransferase epsilon (Agpat5)
4. Transport: PA(16:0/22:6(4Z,7Z,10Z,13Z,16Z,19Z)) [Mitochondrial Outer Membrane] => PA(16:0/22:6(4Z,7Z,10Z,13Z,16Z,19Z)) [Mitochondrial Inner Membrane]
5. Cytidine triphosphate + PA(16:0/22:6(4Z,7Z,10Z,13Z,16Z,19Z)) => CDP-DG(16:0/22:6(4Z,7Z,10Z,13Z,16Z,19Z)) + Pyrophosphate; catalyst: Phosphatidate cytidylyltransferase 2 (Cds2); EC 2.7.7.41
6. CDP-DG(16:0/22:6(4Z,7Z,10Z,13Z,16Z,19Z)) + Glycerol 3-phosphate => Cytidine monophosphate + PGP(16:0/22:6(4Z,7Z,10Z,13Z,16Z,19Z)); catalyst: CDP-diacylglycerol--glycerol-3-phosphate 3-phosphatidyltransferase, mitochondrial (Pgs1); EC 2.7.8.5
7. Water + PGP(16:0/22:6(4Z,7Z,10Z,13Z,16Z,19Z)) => PG(16:0/22:6(4Z,7Z,10Z,13Z,16Z,19Z)) + Phosphate; catalyst: Phosphatidylglycerophosphatase and protein-tyrosine phosphatase 1 (Ptpmt1)
8. CDP-DG(18:1(11Z)/18:1(9Z)) + PG(16:0/22:6(4Z,7Z,10Z,13Z,16Z,19Z)) => Cytidine monophosphate + CL(16:0/22:6(4Z,7Z,10Z,13Z,16Z,19Z)/18:1(11Z)/18:1(9Z)); catalyst: Cardiolipin synthase (CMP-forming) (Crls1)

Linked pathways:
Glycolysis via Dihydroxyacetone phosphate

Proteins:
Glycerol-3-phosphate acyltransferase 1, mitochondrial (Gpam, Q61586); Phosphatidylglycerophosphatase and protein-tyrosine phosphatase 1 (Ptpmt1, Q66GT5); CDP-diacylglycerol--glycerol-3-phosphate 3-phosphatidyltransferase, mitochondrial (Pgs1, Q8BHF7); Phosphatidate cytidylyltransferase 2 (Cds2, Q99L43); 1-acyl-sn-glycerol-3-phosphate acyltransferase epsilon (Agpat5, Q9D1E8); Cardiolipin synthase (CMP-forming) (Crls1, Q80ZM8); Glycerol-3-phosphate dehydrogenase [NAD(+)], cytoplasmic (Gpd1, P13707)

Metabolites:
CDP-DG(16:0/22:6(4Z,7Z,10Z,13Z,16Z,19Z)); CDP-DG(18:1(11Z)/18:1(9Z)); CL(16:0/22:6(4Z,7Z,10Z,13Z,16Z,19Z)/18:1(11Z)/18:1(9Z)); Coenzyme A; Cytidine monophosphate; Cytidine triphosphate; Dihydroxyacetone phosphate; Docosahexaenoyl-CoA; Glycerol 3-phosphate; Hydrogen Ion; LPA(16:0/0:0); NAD; NADH; PA(16:0/22:6(4Z,7Z,10Z,13Z,16Z,19Z)); PG(16:0/22:6(4Z,7Z,10Z,13Z,16Z,19Z)); PGP(16:0/22:6(4Z,7Z,10Z,13Z,16Z,19Z)); Palmityl-CoA; Phosphate; Pyrophosphate; Water

Summary:
Cardiolipin (CL) is an important component of the inner mitochondrial membrane where it constitutes about 20% of the total lipid composition. It is essential for the optimal function of numerous enzymes that are involved in mitochondrial energy metabolism (Wikipedia). Cardiolipin biosynthesis occurs mainly in the mitochondria, but there also exists an alternative synthesis route for CDP-diacylglycerol that takes place in the endoplasmic reticulum. This second route may supplement this pathway. All membrane-localized enzymes are coloured dark green in the image. First, dihydroxyacetone phosphate (or glycerone phosphate) from glycolysis is used by the cytosolic enzyme glycerol-3-phosphate dehydrogenase [NAD(+)] to synthesize sn-glycerol 3-phosphate. Second, the mitochondrial outer membrane enzyme glycerol-3-phosphate acyltransferase esterifies an acyl-group to the sn-1 position of sn-glycerol 3-phosphate to form 1-acyl-sn-glycerol 3-phosphate (lysophosphatidic acid or LPA). Third, the enzyme 1-acyl-sn-glycerol-3-phosphate acyltransferase converts LPA into phosphatidic acid (PA or 1,2-diacyl-sn-glycerol 3-phosphate) by esterifying an acyl-group to the sn-2 position of the glycerol backbone. PA is then transferred to the inner mitochondrial membrane to continue cardiolipin synthesis. Fourth, magnesium-dependent phosphatidate cytidylyltransferase catalyzes the conversion of PA into CDP-diacylglycerol. Fifth, CDP-diacylglycerol--glycerol-3-phosphate 3-phosphatidyltransferase synthesizes phosphatidylglycerophosphate (PGP). Sixth, phosphatidylglycerophosphatase and protein-tyrosine phosphatase dephosphorylates PGP to form phosphatidylglycerol (PG). Last, cardiolipin synthase catalyzes the synthesis of cardiolipin by transferring a phosphatidyl group from a second CDP-diacylglycerol to PG. It requires a divalent metal cation cofactor.